Nucleotide metabolism - Lactobacillus amylovorus GRL 1112
KEGG pathway lam01232
Organism: Lactobacillus amylovorus GRL 1112 (Prokaryotes > Bacteria > Bacilli > Lactobacillus)
The steps and any description are KEGG's general ones. This genome's genes are matched to them by orthology.
Class: Pathway map

## Guanine ribonucleotide biosynthesis, IMP => GDP,GTP (module M00050, partly present)
Step 1: IMP => Xanthosine 5'-phosphate. IMP + NAD+ + H2O <=> Xanthosine 5'-phosphate + NADH + H+ (R01130, EC 1.1.1.205). Catalysed by IMP dehydrogenase: LA2_01145.
Step 2: Xanthosine 5'-phosphate => GMP. ATP + Xanthosine 5'-phosphate + Ammonia <=> AMP + Diphosphate + GMP (R01230, EC 6.3.5.2). Catalysed by GMP synthase (glutamine-hydrolysing): guaA (LA2_01355). Alternatively: ATP + Xanthosine 5'-phosphate + L-Glutamine + H2O <=> AMP + Diphosphate + GMP + L-Glutamate (R01231, EC 6.3.5.2). Catalysed by GMP synthase (glutamine-hydrolysing): guaA.
Step 3: GMP <=> GDP. ATP + GMP <=> ADP + GDP (R00332, EC 2.7.4.8). Catalysed by guanylate kinase: gmk (LA2_07445), LA2_09810.
Step 4: GDP <=> GTP. Reaction R00330. No gene is listed for this step.

## Adenine ribonucleotide biosynthesis, IMP => ADP,ATP (module M00049, partly present)
Step 1: IMP => N6-(1,2-Dicarboxyethyl)-AMP. GTP + IMP + L-Aspartate <=> GDP + Orthophosphate + N6-(1,2-Dicarboxyethyl)-AMP (R01135, EC 6.3.4.4). Catalysed by adenylosuccinate synthase: LA2_10360.
Step 2: N6-(1,2-Dicarboxyethyl)-AMP => AMP. N6-(1,2-Dicarboxyethyl)-AMP <=> Fumarate + AMP (R01083, EC 4.3.2.2). Catalysed by adenylosuccinate lyase: LA2_10355.
Step 3: AMP <=> ADP. ATP + AMP <=> 2 ADP (R00127, EC 2.7.4.3). Catalysed by adenylate kinase: adk (LA2_01655).
Step 4: ADP <=> ATP. Reaction R00331. No gene is listed for this step.

## Pyrimidine ribonucleotide biosynthesis, UMP => UDP/UTP,CDP/CTP (module M00052, partly present)
Step 1: UMP <=> UDP. ATP + UMP <=> ADP + UDP (R00158, EC 2.7.4.22). Catalysed by uridylate kinase: pyrH (LA2_07165).
Step 2: UDP <=> UTP. Reaction R00156. No gene is listed for this step.
Step 3: UTP => CTP. ATP + UTP + Ammonia <=> ADP + Orthophosphate + CTP (R00571, EC 6.3.4.2). Catalysed by CTP synthase: pyrG (LA2_01305). Alternatively: ATP + UTP + L-Glutamine + H2O <=> ADP + Orthophosphate + CTP + L-Glutamate (R00573, EC 6.3.4.2). Catalysed by CTP synthase: pyrG.
Step 4: CTP <=> CDP. Reaction R00570. No gene is listed for this step.

## Pyrimidine deoxyribonucleotide biosynthesis, UDP => dTTP (module M00938, partly present)
Step 1: UDP <=> dUDP. Reaction R02018. No gene is listed for this step.
Step 2: dUDP <=> dUTP. Reaction R02331. No gene is listed for this step.
Step 3: dUTP => dUMP. dUTP + H2O <=> dUMP + Diphosphate (R02100, EC 3.6.1.23). Catalysed by dUTP diphosphatase: LA2_01785.
Step 4: dUMP => dTMP. dUMP + 5,10-Methylenetetrahydrofolate <=> Dihydrofolate + dTMP (R02101, EC 2.1.1.45). Catalysed by thymidylate synthase: thyA (LA2_04700).
Step 5: dTMP => dTDP. ATP + dTMP <=> ADP + dTDP (R02094, EC 2.7.4.9). Catalysed by dTMP kinase: tmk (LA2_01980).
Step 6: dTDP <=> dTTP. Reaction R02093. No gene is listed for this step.

## Further reactions
* Adenosine => Inosine. Adenosine + H2O <=> Inosine + Ammonia (R01560, EC 3.5.4.4). Catalysed by adenosine deaminase: LA2_08580.
* Adenine <=> AMP. AMP + Diphosphate <=> Adenine + 5-Phospho-alpha-D-ribose 1-diphosphate (R00190, EC 2.4.2.7). Catalysed by adenine phosphoribosyltransferase: LA2_07045.
* Hypoxanthine => IMP. IMP + Diphosphate <=> Hypoxanthine + 5-Phospho-alpha-D-ribose 1-diphosphate (R01132, EC 2.4.2.8). Catalysed by hypoxanthine phosphoribosyltransferase: LA2_03180, LA2_05950.
* GMP => IMP. IMP + Ammonia + NADP+ <=> GMP + NADPH + H+ (R01134, EC 1.7.1.7). Catalysed by GMP reductase: LA2_10365.
* Deoxyguanosine => dGMP. ATP + Deoxyguanosine <=> ADP + dGMP (R01967, EC 2.7.1.113). Catalysed by deoxyguanosine kinase: LA2_10620.
* Guanine => GMP. GMP + Diphosphate <=> Guanine + 5-Phospho-alpha-D-ribose 1-diphosphate (R01229, EC 2.4.2.22, 2.4.2.8). Catalysed by hypoxanthine phosphoribosyltransferase: LA2_03180, LA2_05950; xanthine phosphoribosyltransferase: LA2_01335.
* dGMP <=> dGDP. ATP + dGMP <=> ADP + dGDP (R02090, EC 2.7.4.8). Catalysed by guanylate kinase: gmk, LA2_09810.
* Uracil => UMP. UMP + Diphosphate <=> Uracil + 5-Phospho-alpha-D-ribose 1-diphosphate (R00966, EC 2.4.2.9). Catalysed by uracil phosphoribosyltransferase: upp (LA2_04025); pyrimidine operon attenuation protein / uracil phosphoribosyltransferase: LA2_02960, LA2_07980.
* Uridine => UMP. ATP + Uridine <=> ADP + UMP (R00964, EC 2.7.1.48). Catalysed by uridine kinase: LA2_03040.
* Uridine => UMP. GTP + Uridine <=> GDP + UMP (R00968, EC 2.7.1.48). Catalysed by uridine kinase: LA2_03040.
* Cytidine => CMP. ATP + Cytidine <=> ADP + CMP (R00513, EC 2.7.1.48). Catalysed by uridine kinase: LA2_03040.
* CMP <=> CDP. ATP + CMP <=> ADP + CDP (R00512, EC 2.7.4.25). Catalysed by CMP/dCMP kinase: LA2_05035.
* Cytidine => CMP. GTP + Cytidine <=> GDP + CMP (R00517, EC 2.7.1.48). Catalysed by uridine kinase: LA2_03040.
* dCMP => dUMP. dCMP + H2O <=> dUMP + Ammonia (R01663, EC 3.5.4.12). Catalysed by dCMP deaminase: LA2_01200.
* dUMP => dUDP. ATP + dUMP <=> ADP + dUDP (R02098, EC 2.7.4.9). Catalysed by dTMP kinase: tmk.
* Deoxyuridine => dUMP. ATP + Deoxyuridine <=> ADP + dUMP (R02099, EC 2.7.1.21). Catalysed by thymidine kinase: LA2_04005.
* dCMP <=> dCDP. ATP + dCMP <=> ADP + dCDP (R01665, EC 2.7.4.25). Catalysed by CMP/dCMP kinase: LA2_05035.
* Thymidine => dTMP. ATP + Thymidine <=> ADP + dTMP (R01567, EC 2.7.1.21). Catalysed by thymidine kinase: LA2_04005.
* Xanthine => Xanthosine 5'-phosphate. Xanthosine 5'-phosphate + Diphosphate <=> Xanthine + 5-Phospho-alpha-D-ribose 1-diphosphate (R02142, EC 2.4.2.22, 2.4.2.8). Catalysed by hypoxanthine phosphoribosyltransferase: LA2_03180, LA2_05950; xanthine phosphoribosyltransferase: LA2_01335.
* ATP => dATP. dATP + Thioredoxin disulfide + H2O <=> ATP + Thioredoxin (R02014, EC 1.17.4.2). Catalysed by ribonucleoside-triphosphate reductase (thioredoxin): LA2_00225.
* ATP => dATP. ATP + Formate <=> dATP + CO2 + H2O (R11634, EC 1.1.98.6). Catalysed by ribonucleoside-triphosphate reductase (formate): LA2_00885.
* GTP => dGTP. dGTP + Thioredoxin disulfide + H2O <=> GTP + Thioredoxin (R02020, EC 1.17.4.2). Catalysed by ribonucleoside-triphosphate reductase (thioredoxin): LA2_00225.
* GTP => dGTP. GTP + Formate <=> dGTP + CO2 + H2O (R11633, EC 1.1.98.6). Catalysed by ribonucleoside-triphosphate reductase (formate): LA2_00885.
* UTP => dUTP. dUTP + Thioredoxin disulfide + H2O <=> UTP + Thioredoxin (R02023, EC 1.17.4.2). Catalysed by ribonucleoside-triphosphate reductase (thioredoxin): LA2_00225.
* UTP => dUTP. UTP + Formate <=> dUTP + CO2 + H2O (R11635, EC 1.1.98.6). Catalysed by ribonucleoside-triphosphate reductase (formate): LA2_00885.
* CTP => dCTP. dCTP + Thioredoxin disulfide + H2O <=> CTP + Thioredoxin (R02022, EC 1.17.4.2). Catalysed by ribonucleoside-triphosphate reductase (thioredoxin): LA2_00225.
* CTP => dCTP. CTP + Formate <=> dCTP + CO2 + H2O (R11636, EC 1.1.98.6). Catalysed by ribonucleoside-triphosphate reductase (formate): LA2_00885.
* XTP => Xanthosine 5'-phosphate. XTP + H2O <=> Xanthosine 5'-phosphate + Diphosphate (R02720, EC 3.6.1.66). Catalysed by XTP/dITP diphosphohydrolase: LA2_02255.
* dITP => 2'-Deoxyinosine 5'-phosphate. dITP + H2O <=> 2'-Deoxyinosine 5'-phosphate + Diphosphate (R03531, EC 3.6.1.66). Catalysed by XTP/dITP diphosphohydrolase: LA2_02255.
* dAMP <=> dADP. ATP + dAMP <=> ADP + dADP (R01547, EC 2.7.4.3). Catalysed by adenylate kinase: adk.
* Deoxyadenosine => dAMP. ATP + Deoxyadenosine <=> ADP + dAMP (R02089, EC 2.7.1.76). Catalysed by deoxyadenosine kinase: LA2_10615.
* Deoxyadenosine => Deoxyinosine. Deoxyadenosine + H2O <=> Deoxyinosine + Ammonia (R02556, EC 3.5.4.4). Catalysed by adenosine deaminase: LA2_08580.
